16bestgem Ectocarpus sp7: dopamine degradation
Organism: Ectocarpus
3 reactions and 12 genes.

reaction | equation | compartment | EC | gene rule | PMID
RXN6666-5: 3,4-Dihydroxyphenylacetaldehyde:NAD+ oxidoreductase | 3,4-dihydroxyphenylacetaldehyde + NAD+ + H2O => 2 H+ + (3,4-dihydroxyphenyl)acetate + NADH | cytosol | - | (Ec_12_008390_1) or (Ec_11_002450_1) or (Ec_20_003790_1 and Ec_26_000920_1) or (Ec_25_002580_1) or (Ec_10_006070_1) or (Ec_19_004560_1 and Ec_19_004560_2 and Ec_23_003910_1) | -
RXN6666-6: S-Adenosyl-L-methionine:catechol O-methyltransferase | S-adenosyl-L-methionine + (3,4-dihydroxyphenyl)acetate => H+ + homovanillate + S-adenosyl-L-homocysteine | cytosol | - | (Ec_07_007190_1) or (Ec_09_003440_2 and Ec_09_003440_1) | -
RXN6666-7: S-Adenosyl-L-methionine:catechol O-methyltransferase | S-adenosyl-L-methionine + dopamine => H+ + S-adenosyl-L-homocysteine + 3-methoxytyramine | cytosol | - | (Ec_07_007190_1) or (Ec_09_003440_2 and Ec_09_003440_1) | -